One subsystem of blankName (saracardoso/Metabolic_Models), a genome-scale metabolic model of Homo sapiens: 455 reactions and 65 genes (part 1 of 3).

1. Transport into the Mitochondria (Carnitine)
   ocosatetraenoylcarnitine [cytosol] <-> ocosatetraenoylcarnitine [mitochondria]
   Genes: SLC25A20

2. Aldehyde Dehydrogenase (Pristanal, NAD)
   H2O + NAD+ + 2(S)-pristanal -> 2 H+ + NADH + pristanic acid  (cytosol)
   Genes: ALDH3A2
   Evidence: PMID 11591435, 8528251

3. Fatty-Acid- Coenzyme A Ligase, EC 6.2.1.3
   ATP + CoA + pristanic acid -> AMP + PPi + Pristanoyl Coenzyme A  (cytosol)
   Genes: SLC27A2
   Evidence: PMID 11591435

4. Transport into the Mitochondria (Carnitine)
   eicosanoylcarnitine [cytosol] <-> eicosanoylcarnitine [mitochondria]
   Genes: SLC25A20

5. C160 Transport into the Mitochondria
   L-palmitoylcarnitine [cytosol] <-> L-palmitoylcarnitine [mitochondria]
   Genes: SLC25A20
   Evidence: PMID 14598172

6. C161 Transport into the Mitochondria, EC 2.3.1.21
   palmitoleoyl-carnitine [cytosol] <-> palmitoleoyl-carnitine [mitochondria]
   Genes: SLC25A20

7. C180 Transport into the Mitochondria
   stearoylcarnitine [cytosol] <-> stearoylcarnitine [mitochondria]
   Genes: SLC25A20
   Evidence: PMID 14598172

8. Arachidonic Acid Transport into the Mitochondria
   arachidonyl-carnitine [cytosol] <-> arachidonyl-carnitine [mitochondria]
   Genes: SLC25A20
   Evidence: PMID 14598172

9. C226 Transport into the Mitochondria
   docosahexaenoylcarnitine [cytosol] -> docosahexaenoylcarnitine [mitochondria]
   Evidence: PMID 14598172 Closed in the default model.

10. Transport into the Mitochondria (Carnitine)
   (7Z,10Z,13Z,16Z,19Z)-docosapentaenoylcarnitine [cytosol] <-> (7Z,10Z,13Z,16Z,19Z)-docosapentaenoylcarnitine [mitochondria]
   Genes: SLC25A20

11. Transport into the Mitochondria (Carnitine), EC 3.5.4.12
   (4Z,7Z,10Z,13Z,16Z)-docosapentaenoylcarnitine [cytosol] <-> (4Z,7Z,10Z,13Z,16Z)-docosapentaenoylcarnitine [mitochondria]
   Genes: SLC25A20

12. Transport into the Mitochondria (Carnitine)
   eicosatrienoylcarnitine [cytosol] <-> eicosatrienoylcarnitine [mitochondria]
   Genes: SLC25A20

13. Transport of 2, 6 Dimethylheptanoyl Carnitine, Mitochondrial, EC 2.5.1.1
   2,6-dimethylheptanoyl-carnitine [cytosol] -> 2,6-dimethylheptanoyl-carnitine [mitochondria] Closed in the default model.

14. 4, 8 Dimethylnonanoyl Carnitine Transport, Mitochondrial, EC 2.3.1.21
   4,8-dimethylnonanoylcarnitine [cytosol] -> 4,8-dimethylnonanoylcarnitine [mitochondria]
   Evidence: PMID 9299016, 9819701 Closed in the default model.

15. Transport of 8Z,11Z,14Z,17Z-Eicosatetraenoylcarnitine, Mitochondrial
   (8Z,11Z,14Z,17Z)-eicosatetraenoylcarnitine [cytosol] <-> (8Z,11Z,14Z,17Z)-eicosatetraenoylcarnitine [mitochondria]
   Genes: SLC25A20

16. Fatty-Acid- Coenzyme A Ligase, EC 6.2.1.3
   ATP + CoA + elaidate <-> (2E)-octadecenoyl-CoA + AMP + PPi  (cytosol)
   Genes: ACSL1
   Evidence: PMID 15292367

17. Carnitine O-Palmitoyltransferase, EC 2.3.1.21
   (2E)-octadecenoyl-CoA + L-carnitine -> (9E)-octadecenoylcarnitine + CoA  (cytosol)
   Genes: CPT1A or CPT1C or CPT1B Closed in the default model.

18. Transport of (9E)-Octadecenoylcarnitine, Mitochondrial, EC 2.3.1.21
   (9E)-octadecenoylcarnitine [cytosol] <-> (9E)-octadecenoylcarnitine [mitochondria]
   Genes: SLC25A20

19. Carnitine Transferase, EC 2.6.1.1
   (9E)-octadecenoylcarnitine + CoA -> (2E)-octadecenoyl-CoA + L-carnitine  (mitochondria)
   Genes: CPT2 Closed in the default model.

20. Beta Oxidation Fatty Acid, EC 4.2.1.74
   (2E)-octadecenoyl-CoA + 5 CoA + 4 FAD + 5 H2O + 5 NAD+ -> 5 acetyl-CoA + 4 FADH2 + 5 H+ + 5 NADH + octanoyl-CoA  (mitochondria)
   Genes: ACADM or ACADS

21. Acetyl Coenzyme A C-Acyltransferase, EC 2.3.1.16
   CoA + 3-Oxo-Cis-8-Tetradecenoyl Coenzyme A <-> acetyl-CoA + Cis-6-Dodecenoyl Coenzyme A  (mitochondria)
   Genes: HADHA or HADHB or ACAA2
   Evidence: PMID 10407780, 7775433

22. Acyl Coenzyme A Oxidase, EC 1.3.3.6
   O2 + Cis-6-Dodecenoyl Coenzyme A -> H2O2 + trans,cis-lauro-2,6-dienoyl-CoA  (mitochondria)
   Genes: ACOX1
   Evidence: PMID 11356164, 7775433

23. Beta Oxidation of Med/Long Chain Fatty Acid, EC 1.3.99.3
   3 CoA + 3 FAD + 3 H2O + 3 NAD+ + octanoyl-CoA -> 4 acetyl-CoA + 3 FADH2 + 3 H+ + 3 NADH  (mitochondria)
   Genes: ACADM or ACADS
   Evidence: PMID 2565344, 3035565

24. Trans-Oct-2-Enoyl Coenzyme A Reductase, EC 1.3.1.38
   NADP+ + octanoyl-CoA <-> (2E)-octenoyl-CoA + H+ + NADPH  (mitochondria)
   Genes: PECR or MECR
   Evidence: PMID 12654921

25. Acyl-CoA Oxidase, EC 1.3.3.6
   octanoyl-CoA + ubiquinone -> (2E)-octenoyl-CoA + ubiquinol  (mitochondria)
   Genes: ACOX3 or ACOX1
   Evidence: PMID 17603022, 1774065, 3597357, 6240978, 7876265

26. Fatty Acid Beta Oxidation (C8->C6), Mitochondrial
   CoA + FAD + H2O + NAD+ + octanoyl-CoA -> acetyl-CoA + FADH2 + H+ + hexanoyl-CoA + NADH  (mitochondria)
   Genes: ACADM and ECHS1 and HADH and ACAA2
   Evidence: PMID 20195903, 20490924, 17143551

27. Trans-Hex-2-Enoyl Coenzyme A Reductase, EC 1.3.1.38
   (2E)-hexenoyl-CoA + H+ + NADPH <-> hexanoyl-CoA + NADP+  (mitochondria)
   Genes: PECR or MECR
   Evidence: PMID 12654921

28. Acyl-CoA Oxidase, EC 1.3.3.6
   hexanoyl-CoA + ubiquinone -> (2E)-hexenoyl-CoA + ubiquinol  (mitochondria)
   Genes: ACOX3 or ACOX1
   Evidence: PMID 17603022, 1774065, 3597357, 6240978, 7876265

29. Fatty Acid Beta Oxidation (C6:1->C4:0), Mitochondrial
   (2E)-hexenoyl-CoA + CoA + H2O + NAD+ -> acetyl-CoA + butyryl-CoA + H+ + NADH  (mitochondria)
   Genes: ECHS1 and HADH and ACAA2
   Evidence: PMID 20195903, 20490924, 17143551

30. Fatty Acid Beta Oxidation (C4->C2), Mitochondrial
   butyryl-CoA + CoA + FAD + H2O + NAD+ -> 2 acetyl-CoA + FADH2 + H+ + NADH  (mitochondria)
   Genes: ACADS and ECHS1 and HADH and ACAA2
   Evidence: PMID 20195903, 20490924, 17143551

31. Fatty Acid Beta Oxidation (C6->C4), Mitochondrial
   CoA + FAD + H2O + hexanoyl-CoA + NAD+ -> acetyl-CoA + butyryl-CoA + FADH2 + H+ + NADH  (mitochondria)
   Genes: ACADM and ECHS1 and HADH and ACAA2
   Evidence: PMID 20195903, 20490924, 17143551

32. Acyl-Coenzyme A Hydrolase, Mitochondrial
   H2O + hexanoyl-CoA -> CoA + H+ + Hexanoate (N-C6:0)  (mitochondria) Closed in the default model.

33. Transport of Octadecenoyl Coenzyme A into Mitochondrial Matrix, EC 2.3.1.21
   CoA + octadecenoylcarnitine(5) <-> L-carnitine + oleoyl-CoA  (mitochondria)
   Genes: CPT2
   Evidence: PMID 1528846, 1988962

34. Carnitine Transferase
   CoA + Alpha-Linolenyl Carnitine <-> L-carnitine + linolenoyl-CoA  (mitochondria)
   Genes: CPT2

35. Carnitine Transferase
   CoA + (9Z,12Z,15Z,18Z,21Z)-tetracosapentaenoylcarnitine <-> L-carnitine + (9Z,12Z,15Z,18Z,21Z)-tetracosapentaenoyl-CoA  (mitochondria)
   Genes: CPT2

36. Carnitine Transferase
   CoA + (6Z,9Z,12Z,15Z,18Z)-tetracosapentaenoylcarnitine <-> L-carnitine + (6Z,9Z,12Z,15Z,18Z)-tetracosapentaenoyl-CoA  (mitochondria)
   Genes: CPT2

37. Carnitine Transferase, EC 3.6.1.15
   CoA + (9Z,12Z,15Z,18Z)-tetracosatetraenoylcarnitine <-> L-carnitine + (9Z,12Z,15Z,18Z)-tetracosatetraenoyl-CoA  (mitochondria)
   Genes: CPT2

38. Active Transport
   L-carnitine [mitochondria] + propanoyl-CoA [cytosol] -> L-carnitine [cytosol] + propanoyl-CoA [mitochondria]
   Evidence: PMID 12133002, 4475632, 5810070 Closed in the default model.

39. Carnitine O-Palmitoyltransferase, EC 2.3.1.21
   L-carnitine + (2E)-hexadecenoyl-CoA -> CoA + hexadecenoylcarnitine(9)  (cytosol)
   Genes: CPT1A or CPT1C or CPT1B Closed in the default model.

40. C161 Transport into the Mitochondria, EC 2.3.1.21
   hexadecenoylcarnitine(9) [cytosol] <-> hexadecenoylcarnitine(9) [mitochondria]
   Genes: SLC25A20

41. C161 Transport into the Mitochondria, EC 2.3.1.21
   CoA + hexadecenoylcarnitine(9) -> (2E)-hexadecenoyl-CoA + L-carnitine  (mitochondria)
   Genes: CPT2 Closed in the default model.

42. Beta Oxidation Fatty Acid, EC 4.2.1.74
   (2E)-hexadecenoyl-CoA + 4 CoA + 3 FAD + 4 H2O + 4 NAD+ -> 4 acetyl-CoA + 3 FADH2 + 4 H+ + 4 NADH + octanoyl-CoA  (mitochondria)
   Genes: ACADM or ACADS

43. Trans-Hexadec-2-Enoyl Coenzyme A Reductase, EC 1.3.1.38
   NADP+ + palmitoyl-CoA <-> (2E)-hexadecenoyl-CoA + H+ + NADPH  (mitochondria)
   Genes: PECR or MECR
   Evidence: PMID 12654921

44. Transport of 11-Octadecenoyl Carnitine into the Mitochondrial Matrix
   CoA + 11-Octadecenoyl Carnitine <-> L-carnitine + 11-Octadecenoyl Coenzyme A  (mitochondria)
   Genes: CPT2

45. Beta Oxidation Fatty Acid, EC 4.2.1.74
   5 CoA + 4 FAD + 5 H2O + 5 NAD+ + 11-Octadecenoyl Coenzyme A -> 5 acetyl-CoA + 4 FADH2 + 5 H+ + 5 NADH + octanoyl-CoA  (mitochondria)
   Genes: ACADM or ACADS

46. Fatty Acid Beta Oxidation (C18:1->C16:1), Mitochondrial
   CoA + FAD + H2O + NAD+ + 11-Octadecenoyl Coenzyme A -> acetyl-CoA + FADH2 + H+ + NADH + palmitoleoyl-CoA  (mitochondria)
   Genes: ACADVL and HADHA and HADHB
   Evidence: PMID 20195903, 20490924, 17143551

47. Beta Oxidation Fatty Acid, EC 4.2.1.74
   4 CoA + 3 FAD + 4 H2O + 4 NAD+ + palmitoleoyl-CoA -> 4 acetyl-CoA + 3 FADH2 + 4 H+ + 4 NADH + octanoyl-CoA  (mitochondria)
   Genes: ACADM or ACADS

48. Fatty Acid Beta Oxidation (C16:1->C14:1), Mitochondrial
   CoA + FAD + H2O + NAD+ + palmitoleoyl-CoA -> acetyl-CoA + FADH2 + H+ + NADH + 7-Tetradecenoyl Coenzyme A  (mitochondria)
   Genes: ACADVL and HADHA and HADHB
   Evidence: PMID 20195903, 20490924, 17143551

49. Fatty Acid Beta Oxidation (C14:1->C12:1), Mitochondrial
   CoA + FAD + H2O + NAD+ + 7-Tetradecenoyl Coenzyme A -> acetyl-CoA + FADH2 + H+ + NADH + 5-Dodecenoyl Coenzyme A  (mitochondria)
   Genes: ACADVL and HADHA and HADHB
   Evidence: PMID 20195903, 20490924, 17143551

50. Fatty Acid Beta Oxidation (C12:1->C10:1), Mitochondrial
   CoA + FAD + H2O + NAD+ + 5-Dodecenoyl Coenzyme A -> acetyl-CoA + FADH2 + H+ + NADH + trans-3-decenoyl-CoA  (mitochondria)
   Genes: ACADM and ECHS1 and HADH and ACAA2
   Evidence: PMID 20195903, 20490924, 17143551

51. Fatty Acid Beta Oxidation (C14:1->C14:1Oh), Mitochondrial
   FAD + H2O + 7-Tetradecenoyl Coenzyme A -> FADH2 + 3-Hydroxy Tetradecenoyl-7 Coenzyme A  (mitochondria)
   Genes: ACADVL and HADHA
   Evidence: PMID 21281499

52. Transport of 3-Hydroxytetradecenoyl Coenzyme A from Mitochondria into Cytosol
   3-Hydroxy Tetradecenoyl-7 Coenzyme A [mitochondria] <-> 3-Hydroxy Tetradecenoyl-7 Coenzyme A [cytosol]
   Genes: DBI
   Evidence: PMID 20511713, 11859412, 16908521, 8001684

53. Production of 3-Hydroxytetradecenoyl Carnitine
   L-carnitine + 3-Hydroxy Tetradecenoyl-7 Coenzyme A <-> CoA + 3-Hydroxy Tetradecenoyl-7-Carnitine  (cytosol)
   Genes: CPT1A or CPT1C or CPT1B
   Evidence: PMID 21281499

54. Excretion of 3-Hydroxy Tetradecenoyl-7-Carnitine
   3-Hydroxy Tetradecenoyl-7-Carnitine [cytosol] -> 3-Hydroxy Tetradecenoyl-7-Carnitine [extracellular]
   Evidence: PMID 21281499 Closed in the default model.

55. Production of 3-Hydroxyhexadecenoylcoa
   FAD + H2O + palmitoleoyl-CoA -> FADH2 + 3-Hydroxyhexadecenoyl Coenzyme A  (mitochondria)
   Genes: ACADVL and HADHA
   Evidence: PMID 9510849, 10657369

56. Transport of 3-Hydroxyhexadecenoylcoa from Mitochondria into the Cytosol
   3-Hydroxyhexadecenoyl Coenzyme A [mitochondria] <-> 3-Hydroxyhexadecenoyl Coenzyme A [cytosol]
   Genes: DBI
   Evidence: PMID 20511713, 11859412, 16908521, 8001684

57. Production of 3-Hydroxyhexadecenoylcarnitine
   L-carnitine + 3-Hydroxyhexadecenoyl Coenzyme A <-> CoA + 3-Hydroxyhexadecenoylcarnitine  (cytosol)
   Genes: CPT1A or CPT1C or CPT1B
   Evidence: PMID 15794660

58. Transport of 3-Hydroxyhexadecenoyl Carnitine into Extra Cellular Space
   3-Hydroxyhexadecenoylcarnitine [cytosol] -> 3-Hydroxyhexadecenoylcarnitine [extracellular]
   Evidence: PMID 19720082 Closed in the default model.

59. Transport of Octadecenoyl Coenzyme A into Mitochondrial Matrix, EC 2.3.1.21
   L-carnitine + oleoyl-CoA -> CoA + octadecenoylcarnitine(5)  (cytosol)
   Genes: CPT1A or CPT1C or CPT1B
   Evidence: PMID 1988962 Closed in the default model.

60. C181 Transport into the Mitochondria, EC 2.3.1.21
   octadecenoylcarnitine(5) [cytosol] <-> octadecenoylcarnitine(5) [mitochondria]
   Genes: SLC25A20
   Evidence: PMID 14598172

61. Carnitine Octadecenoyl Transferase
   CoA + octadecenoylcarnitine(5) -> L-carnitine + oleoyl-CoA  (cytosol)
   Evidence: PMID 21749716 Closed in the default model.

62. Carnitine O-Palmitoyltransferase, EC 2.3.1.21
   L-carnitine + linolenoyl-CoA <-> CoA + Alpha-Linolenyl Carnitine  (cytosol)
   Genes: CPT1A or CPT1C or CPT1B

63. Transport into the Mitochondria (Carnitine)
   Alpha-Linolenyl Carnitine [cytosol] <-> Alpha-Linolenyl Carnitine [mitochondria]
   Genes: SLC25A20

64. Production of Decanoylcarnitine
   decanoyl-CoA + L-carnitine <-> CoA + Decanoyl Carnitine  (cytosol)
   Genes: CPT1A or CPT1C or CPT1B
   Evidence: PMID 18767270, 18075239

65. Transport of Decanoyl Carnitine into Extra Cellular Space
   Decanoyl Carnitine [cytosol] -> Decanoyl Carnitine [extracellular]
   Evidence: PMID 19720082 Closed in the default model.

66. Production of Sebacoylcarnitine
   L-carnitine + Sebacoyl Coenzyme A -> CoA + Sebacoyl Carnitine  (cytosol)
   Genes: CPT1A or CPT1C or CPT1B
   Evidence: PMID 20173117 Closed in the default model.

67. Transport of Sebacoyl Carnitine into Cytosol
   Sebacoyl Carnitine [peroxisome] <-> Sebacoyl Carnitine [cytosol]
   Genes: SLC25A20
   Evidence: PMID 18264800

68. Transport of Sebacoyl Carnitine into Extra Cellular Space
   Sebacoyl Carnitine [cytosol] -> Sebacoyl Carnitine [extracellular]
   Evidence: PMID 6959231, 3119938 Closed in the default model.

69. Production of 3-Ohdecanoylcarnitinec
   L-carnitine + (S)-hydroxydecanoyl-CoA <-> CoA + 3-Hydroxydecanoylcarnitine  (cytosol)
   Genes: CPT1A or CPT1C or CPT1B
   Evidence: PMID 10657396, 15794660

70. Transport of 3-Hydroxydecanoyl Carnitine into Extra Cellular Space
   3-Hydroxydecanoylcarnitine [cytosol] -> 3-Hydroxydecanoylcarnitine [extracellular]
   Evidence: PMID 19720082 Closed in the default model.

71. Production of Dodecanoylcarnitine
   lauroyl-CoA + L-carnitine -> CoA + Lauroyl Carnitine  (cytosol)
   Genes: CPT1A or CPT1C or CPT1B
   Evidence: PMID 12828998, 9498103, 3955080 Closed in the default model.

72. Transport of Lauroyl Carnitine into Extra Cellular Space
   Lauroyl Carnitine [cytosol] -> Lauroyl Carnitine [extracellular]
   Evidence: PMID 21463612, 12828998, 9498103, 20026021 Closed in the default model.

73. Production of 3-Ohdodecanoylcarnitinec
   L-carnitine + (S)-3-hydroxydodecanoyl-CoA <-> CoA + 3-Hydroxydodecanoylcarnitine  (cytosol)
   Genes: CPT1A or CPT1C or CPT1B
   Evidence: PMID 10657396, 15794660

74. Transport of 3-Hydroxydodecanoyl Carnitine into Extra Cellular Space
   3-Hydroxydodecanoylcarnitine [cytosol] -> 3-Hydroxydodecanoylcarnitine [extracellular]
   Evidence: PMID 15535801 Closed in the default model.

75. Production of Myristoylcarnitine
   L-carnitine + myristoyl-CoA -> CoA + tetradecanoylcarnitine  (cytosol)
   Genes: CPT1A or CPT1C or CPT1B
   Evidence: PMID 19137688, 15653102, 12403251 Closed in the default model.

76. Production of Tetradecadienoylcarnitine
   L-carnitine + Tetradecadienoyl Coenzyme A -> CoA + Tetradecadienoyl Carnitine  (cytosol)
   Genes: CPT1A or CPT1C or CPT1B
   Evidence: PMID 11433098 Closed in the default model.

77. Transport of Tetradecadienoyl Carnitine into Extra Cellular Space
   Tetradecadienoyl Carnitine [cytosol] -> Tetradecadienoyl Carnitine [extracellular]
   Evidence: PMID 19720082 Closed in the default model.

78. Production of 3-Hydroxytetradeca Dienoyl Carnitine
   L-carnitine + 3-Hydroxy Trans5,8Tetradecadienoyl Coenzyme A <-> CoA + 3-Hydroxy Trans5,8Tetradecadienoyl Carnitine  (cytosol)
   Genes: CPT1A or CPT1C or CPT1B
   Evidence: PMID 21281499

79. Excretion of 3-Hydroxy Trans5,8Tetradecadienoyl Carnitine
   3-Hydroxy Trans5,8Tetradecadienoyl Carnitine [cytosol] -> 3-Hydroxy Trans5,8Tetradecadienoyl Carnitine [extracellular]
   Evidence: PMID 21281499 Closed in the default model.

80. Production of 3-Hydroxytetradecanoylcarnitine
   L-carnitine + (S)-3-hydroxytetradecanoyl-CoA <-> CoA + 3-Hydroxy-Tetradecanoyl Carnitine  (cytosol)
   Genes: CPT1A or CPT1C or CPT1B
   Evidence: PMID 15896654

81. Transport of 3-Hydroxy-Tetradecanoyl Carnitine into Extra Cellular Space
   3-Hydroxy-Tetradecanoyl Carnitine [cytosol] -> 3-Hydroxy-Tetradecanoyl Carnitine [extracellular]
   Evidence: PMID 20583174 Closed in the default model.

82. Production of 3-Hydroxy Hexadecadienoyl Carnitine
   L-carnitine + 3-Hydroxy Trans7,10-Hexadecadienoyl Coenzyme A <-> CoA + 3-Hydroxy Trans7,10-Hexadecadienoyl Carnitine  (cytosol)
   Genes: CPT1A or CPT1C or CPT1B
   Evidence: PMID 21281499

83. Excretion of 3-Hydroxy Trans7,10-Hexadecadienoyl Carnitine
   3-Hydroxy Trans7,10-Hexadecadienoyl Carnitine [cytosol] -> 3-Hydroxy Trans7,10-Hexadecadienoyl Carnitine [extracellular]
   Evidence: PMID 21281499 Closed in the default model.

84. Production of Hexadecanedioylcarnitine
   L-carnitine + Hexadecanedioyl Coenzyme A <-> CoA + Hexadecanedioic Acid Mono-L-Carnitine Ester  (cytosol)
   Genes: CPT1A or CPT1C or CPT1B
   Evidence: PMID 20173117

85. Transport of Hexadecanedioic Acid Mono-L-Carnitine Ester into Extra Cellular Space
   Hexadecanedioic Acid Mono-L-Carnitine Ester [cytosol] -> Hexadecanedioic Acid Mono-L-Carnitine Ester [extracellular]
   Evidence: PMID 2064600 Closed in the default model.

86. Production of 3-Hydroxyhexadecanoylcarnitinec
   L-carnitine + 3-Hydroxyhexadecanoyl Coenzyme A <-> CoA + 3-Hydroxyhexadecanoylcarnitine  (cytosol)
   Genes: CPT1A or CPT1C or CPT1B
   Evidence: PMID 15794660

87. Transport of 3-Hydroxyhexadecanoyl Carnitine into Extra Cellular Space
   3-Hydroxyhexadecanoylcarnitine [cytosol] -> 3-Hydroxyhexadecanoylcarnitine [extracellular]
   Evidence: PMID 19720082 Closed in the default model.

88. Production of 3-Hydroxyoctadecadienoylcarnitine
   L-carnitine + 3-Hydroxyoctadecadienoyl Coenzyme A <-> CoA + 3-Hydroxyoctadecadienoylcarnitine  (cytosol)
   Genes: CPT1A or CPT1C or CPT1B
   Evidence: PMID 15794660

89. Transport of 3-Hydroxyoctadecadienoyl Carnitine into Extra Cellular Space
   3-Hydroxyoctadecadienoylcarnitine [cytosol] -> 3-Hydroxyoctadecadienoylcarnitine [extracellular] Closed in the default model.

90. Production of 3-Hydroxyoctadecanoylcarnitine
   L-carnitine + (S)-3-Hydroxyoctadecanoyl Coenzyme A <-> CoA + 3-Hydroxyoctadecanoyl Carnitine  (cytosol)
   Genes: CPT1A or CPT1C or CPT1B
   Evidence: PMID 7977144

91. Transport of 3-Hydroxyoctadecanoyl Carnitine into Extra Cellular Space
   3-Hydroxyoctadecanoyl Carnitine [cytosol] -> 3-Hydroxyoctadecanoyl Carnitine [extracellular]
   Evidence: PMID 19720082 Closed in the default model.

92. Production of 3-Hydroxybytyryl Carnitinec
   L-carnitine + (R)-3-hydroxybutanoyl-CoA <-> CoA + 3-Hydroxy Butyryl Carnitine  (cytosol)
   Genes: CPT1A or CPT1C or CPT1B
   Evidence: PMID 17442642

93. Transport of 3-Hydroxy Butyryl Carnitine into Extra Cellular Space
   3-Hydroxy Butyryl Carnitine [cytosol] -> 3-Hydroxy Butyryl Carnitine [extracellular]
   Evidence: PMID 20157782, 17347912, 11489939 Closed in the default model.

94. Production of Isovalerylcarnitine
   L-carnitine + isovaleryl-CoA <-> CoA + Isovaleryl Carnitine  (cytosol)
   Genes: CPT1A or CPT1C or CPT1B
   Evidence: PMID 20807522, 20591710

95. Transport of Isovaleryl Carnitine into the Extra Cellular Space
   Isovaleryl Carnitine [cytosol] -> Isovaleryl Carnitine [extracellular]
   Evidence: PMID 19720082 Closed in the default model.

96. Production of Tiglylcarnitine
   L-carnitine + tiglyl-CoA <-> CoA + Tiglyl Carnitine  (cytosol)
   Genes: CPT1A or CPT1C or CPT1B
   Evidence: PMID 8930414, 14518824

97. Transport of Tiglyl Carnitine into the Extra Cellular Fluid
   Tiglyl Carnitine [cytosol] -> Tiglyl Carnitine [extracellular]
   Evidence: PMID 20157782 Closed in the default model.

98. Production of Hexanoylcarnitine
   hexanoyl-CoA + L-carnitine -> CoA + Hexanoyl Carnitine  (cytosol)
   Genes: CPT1A or CPT1C or CPT1B
   Evidence: PMID 8214594, 8496747, 8491807 Closed in the default model.

99. Transport of Hexanoyl Carnitine into the Extra Cellular Fluid
   Hexanoyl Carnitine [cytosol] -> Hexanoyl Carnitine [extracellular]
   Evidence: PMID 19720082 Closed in the default model.

100. Production of Adipoylcarnitine
   L-carnitine + Adipoyl Coenzyme A -> CoA + Adipoyl Carnitine  (cytosol)
   Genes: CPT1A or CPT1C or CPT1B Closed in the default model.

101. Transport of Adipoyl Carnitine into Cytosol
   Adipoyl Carnitine [peroxisome] <-> Adipoyl Carnitine [cytosol]
   Genes: SLC25A20
   Evidence: PMID 18264800

102. Transport of Adipoyl Carnitine into the Extra Cellular Fluid
   Adipoyl Carnitine [cytosol] -> Adipoyl Carnitine [extracellular]
   Evidence: PMID 19720082 Closed in the default model.

103. Production of Suberylcarnitine
   L-carnitine + Suberyl Coenzyme A -> CoA + Suberyl Carnitine  (cytosol)
   Genes: CPT1A or CPT1C or CPT1B Closed in the default model.

104. Transport of Suberyl Carnitine into the Extra Cellular Space
   Suberyl Carnitine [cytosol] -> Suberyl Carnitine [extracellular]
   Evidence: PMID 6959231 Closed in the default model.

105. Transport of Suberyl Carnitine into Cytosol
   Suberyl Carnitine [peroxisome] <-> Suberyl Carnitine [cytosol]
   Genes: SLC25A20
   Evidence: PMID 18264800

106. Formation of Dodecanedioyl Carnitine
   L-carnitine + Dodecanedioyl Coenzyme A -> CoA + Dodecanedioyl Carnitine  (cytosol)
   Genes: CPT1A or CPT1C or CPT1B
   Evidence: PMID 16146704 Closed in the default model.

107. Excretion of Dodecanedioyl Carnitine
   Dodecanedioyl Carnitine [cytosol] -> Dodecanedioyl Carnitine [extracellular]
   Evidence: PMID 16146704 Closed in the default model.

108. Transport of Dodecanedioyl Carnitine into Cytosol
   Dodecanedioyl Carnitine [peroxisome] <-> Dodecanedioyl Carnitine [cytosol]
   Genes: SLC25A20
   Evidence: PMID 18264800

109. Malonylcoa->Malonylcarnitine
   L-carnitine + malonyl-CoA -> CoA + Malonyl Carnitine  (cytosol)
   Genes: CPT1A or CPT1C or CPT1B
   Evidence: PMID 12651823, 18192268 Closed in the default model.

110. Transport of Malonyl Carnitine into Extra Cellular Space
   Malonyl Carnitine [cytosol] -> Malonyl Carnitine [extracellular]
   Evidence: PMID 19720082 Closed in the default model.

111. Succ->C4Dcc
   L-carnitine + succinyl-CoA <-> CoA + Succinyl Carnitine  (cytosol)
   Genes: CPT1A or CPT1C or CPT1B
   Evidence: PMID 15060085

112. Transport of Succinyl Carnitine into Cytosol
   Succinyl Carnitine [peroxisome] <-> Succinyl Carnitine [cytosol]
   Genes: SLC25A20
   Evidence: PMID 18264800

113. Transport of Succinyl Carnitine into the Extra Cellular Space
   Succinyl Carnitine [cytosol] -> Succinyl Carnitine [extracellular]
   Evidence: PMID 9266369 Closed in the default model.

114. Production of Glutaryl Carnitine
   H+ + L-carnitine + glutaryl-CoA <-> CoA + Glutaryl Carnitine  (cytosol)
   Genes: CPT1A or CPT1C or CPT1B
   Evidence: PMID 16602100

115. Transport of Glutaryl Carnitine into the Extra Cellular Fluid
   Glutaryl Carnitine [cytosol] -> Glutaryl Carnitine [extracellular]
   Evidence: PMID 19720082 Closed in the default model.

116. (3-Hydroxyisovalerylcoa->3-Hydroxyisovalerylcarnitine)
   L-carnitine + 3-Hydroxyisovaleryl Coenzyme A <-> CoA + 3-Hydroxy-Isovaleryl Carnitine  (cytosol)
   Genes: CPT1A or CPT1C or CPT1B
   Evidence: PMID 8582058

117. Transport of 3-Hydroxy-Isovaleryl Carnitine into Extra Cellular Space
   3-Hydroxy-Isovaleryl Carnitine [cytosol] -> 3-Hydroxy-Isovaleryl Carnitine [extracellular]
   Evidence: PMID 19720082 Closed in the default model.

118. Transport of 11-Octadecenoyl Carnitine into the Mitochondrial Matrix
   L-carnitine + 11-Octadecenoyl Coenzyme A <-> CoA + 11-Octadecenoyl Carnitine  (cytosol)
   Genes: CPT1A or CPT1C or CPT1B

119. Transport of 11-Octadecenoyl Carnitine into the Mitochondrial Matrix
   11-Octadecenoyl Carnitine [cytosol] <-> 11-Octadecenoyl Carnitine [mitochondria]
   Genes: SLC25A20

120. Beta Oxidation of Fatty Acid, EC 4.2.1.74
   5 CoA + 2 FAD + 5 H2O + linolenoyl-CoA + 5 NAD+ -> 5 acetyl-CoA + 2 FADH2 + 5 H+ + 5 NADH + octanoyl-CoA  (mitochondria)
   Genes: ACADM or ACADS

121. Fatty Acid Beta Oxidation (C18:3->C16:3), Mitochondrial
   CoA + FAD + H2O + linolenoyl-CoA + NAD+ -> acetyl-CoA + FADH2 + H+ + NADH + 7,10,13-Hexadecatrienoyl Coenzyme A  (mitochondria)
   Genes: ACADVL and HADHA and HADHB
   Evidence: PMID 20195903, 20490924, 17143551

122. Fatty Acid Beta Oxidation (C16:3->C14:3), Mitochondrial
   CoA + FAD + H2O + NAD+ + 7,10,13-Hexadecatrienoyl Coenzyme A -> acetyl-CoA + FADH2 + H+ + NADH + 5,8,11-Tetradecatrienoyl Coenzyme A  (mitochondria)
   Genes: ACADVL and HADHA and HADHB
   Evidence: PMID 20195903, 20490924, 17143551

123. Fatty Acid Beta Oxidation (C14:3->C12:3), Mitochondrial
   CoA + FAD + H2O + NAD+ + 5,8,11-Tetradecatrienoyl Coenzyme A -> acetyl-CoA + FADH2 + H+ + NADH + 3,6,9-Dodecatrienoyl Coenzyme A  (mitochondria)
   Genes: ACADVL and HADHA and HADHB
   Evidence: PMID 20195903, 20490924, 17143551

124. Isomerization (C12:3), Mitochondrial
   3,6,9-Dodecatrienoyl Coenzyme A -> 2,6,9-Dodecatrienoyl Coenzyme A  (mitochondria)
   Genes: ECI1
   Evidence: PMID 15351645

125. Fatty Acid Beta Oxidation (C12:3->C10:2), Mitochondrial
   CoA + H2O + NAD+ + 2,6,9-Dodecatrienoyl Coenzyme A -> acetyl-CoA + H+ + NADH + 4,7-Decadienoyl Coenzyme A  (mitochondria)
   Genes: ECHS1 and HADH and ACAA2
   Evidence: PMID 20195903, 20490924, 17143551

126. Fatty Acid Beta Oxidation (C10:2->C10:3), Mitochondrial
   FAD + 4,7-Decadienoyl Coenzyme A -> FADH2 + 2,4,7-Decatrienoyl Coenzyme A  (mitochondria)
   Genes: ACADM
   Evidence: PMID 15337167

127. Fatty Acid Beta Oxidation (C10:3->C10:2), Mitochondrial
   H+ + NADPH + 2,4,7-Decatrienoyl Coenzyme A -> NADP+ + 3,7-Decadienoyl Coenzyme A  (mitochondria)
   Genes: DECR1
   Evidence: PMID 7818482

128. Isomerization (C10:2), Mitochondrial
   3,7-Decadienoyl Coenzyme A -> 2,7-Decadienoyl Coenzyme A  (mitochondria)
   Genes: ECI1
   Evidence: PMID 15351645

129. Fatty Acid Beta Oxidation (C10:2->C8:1), Mitochondrial
   CoA + H2O + NAD+ + 2,7-Decadienoyl Coenzyme A -> acetyl-CoA + H+ + NADH + 5-Octenoyl Coenzyme A  (mitochondria)
   Genes: ECHS1 and HADH and ACAA2
   Evidence: PMID 20195903, 20490924, 17143551

130. Fatty Acid Beta Oxidation (C8:1->C6:1), Mitochondrial
   CoA + FAD + H2O + NAD+ + 5-Octenoyl Coenzyme A -> acetyl-CoA + FADH2 + H+ + NADH + 3-Hexenoyl Coenzyme A  (mitochondria)
   Genes: ACADM and ECHS1 and HADH and ACAA2
   Evidence: PMID 20195903, 20490924, 17143551

131. Isomerization (C6:1), Mitochondrial
   3-Hexenoyl Coenzyme A -> (2E)-hexenoyl-CoA  (mitochondria)
   Genes: ECI1
   Evidence: PMID 15351645

132. Hydrolysis of 7, 10, 13-Hexadecatrienoylcoa to 7, 10, 13-Hexadecatrienoic Acid, EC 3.1.2.2
   H2O + 7,10,13-Hexadecatrienoyl Coenzyme A -> CoA + H+ + (Z,Z,Z)-7,10,13-Hexadecatrienoic Acid  (mitochondria)
   Genes: ACOT7 or ACOT8 or ACOT13 or ACOT2
   Evidence: PMID 11755680 Closed in the default model.

133. Beta Oxidation Fatty Acid, EC 4.2.1.74
   5 CoA + 4 FAD + 5 H2O + 5 NAD+ + oleoyl-CoA -> 5 acetyl-CoA + 4 FADH2 + 5 H+ + 5 NADH + octanoyl-CoA  (mitochondria)
   Genes: ACADM or ACADS

134. Fatty-Acid- Coenzyme A Ligase, EC 6.2.1.3
   ATP + CoA + Phytanate <-> AMP + phytanoyl-CoA + PPi  (cytosol)
   Genes: SLC27A2

135. Fatty-Acid- Coenzyme A Ligase (Butanoate), Mitochondrial, EC 6.2.1.2
   ATP + CoA + butyrate -> AMP + butyryl-CoA + PPi  (mitochondria)
   Genes: ACSM1
   Evidence: PMID 11470804, 3297476

136. Beta Oxidation of Long Chain Fatty Acid (Odd Chain), EC 1.3.99.3
   7 CoA + 7 FAD + 7 H2O + heptadecanoyl-CoA + 7 NAD+ -> 7 acetyl-CoA + 7 FADH2 + 7 H+ + 7 NADH + propanoyl-CoA  (mitochondria)
   Genes: ACADM
   Evidence: PMID 2565344

137. Beta Oxidation of Fatty Acid, EC 4.2.1.74
   5 CoA + 3 FAD + 5 H2O + linoleoyl-CoA + 5 NAD+ -> 5 acetyl-CoA + 3 FADH2 + 5 H+ + 5 NADH + octanoyl-CoA  (mitochondria)
   Genes: ACADM or ACADS

138. Beta Oxidation of Fatty Acid, EC 4.2.1.74
   (6Z,9Z)-octadecadienoyl-CoA + 5 CoA + 3 FAD + 5 H2O + 5 NAD+ -> 5 acetyl-CoA + 3 FADH2 + 5 H+ + 5 NADH + octanoyl-CoA  (mitochondria)
   Genes: ACADM or ACADS

139. Beta Oxidation of Long Chain Fatty Acid, EC 4.2.1.74
   CoA + eicosanoyl-CoA + FAD + H2O + NAD+ -> acetyl-CoA + FADH2 + H+ + NADH + stearoyl-CoA  (mitochondria)
   Genes: ACADM or ACADS

140. Beta Oxidation of Long Chain Fatty Acid, EC 1.3.99.3
   CoA + FAD + H2O + NAD+ + stearoyl-CoA -> acetyl-CoA + FADH2 + H+ + NADH + palmitoyl-CoA  (mitochondria)
   Genes: ACADM or ACADS
   Evidence: PMID 2565344, 3035565

141. Beta Oxidation of Long Chain Fatty Acid, EC 1.3.99.3
   7 CoA + 7 FAD + 7 H2O + 7 NAD+ + palmitoyl-CoA -> 8 acetyl-CoA + 7 FADH2 + 7 H+ + 7 NADH  (mitochondria)
   Genes: ACADM or ACADS
   Evidence: PMID 2565344, 3035565

142. Beta Oxidation of Long Chain Fatty Acid, EC 4.2.1.74
   4 CoA + 4 FAD + 4 H2O + 4 NAD+ + palmitoyl-CoA -> 4 acetyl-CoA + 4 FADH2 + 4 H+ + 4 NADH + octanoyl-CoA  (mitochondria)
   Genes: ACADM or ACADS

143. Palmitoyl Coenzyme A:Oxygen 2-Oxidoreductase, EC 1.3.99.3
   palmitoyl-CoA + ubiquinone -> (2E)-hexadecenoyl-CoA + ubiquinol  (mitochondria)
   Genes: ACADVL or ACOX3 or ACADL or ACADM or ACOX1
   Evidence: PMID 17603022, 1774065, 3597357, 6240978, 7876265 Closed in the default model.

144. Fatty Acid Beta Oxidation (C16->C14), Mitochondrial
   CoA + FAD + H2O + NAD+ + palmitoyl-CoA -> acetyl-CoA + FADH2 + H+ + myristoyl-CoA + NADH  (mitochondria)
   Genes: ACADVL and HADHA and HADHB
   Evidence: PMID 20195903, 20490924, 17143551

145. Beta Oxidation of Long Chain Fatty Acid, EC 1.3.99.3
   6 CoA + 6 FAD + 6 H2O + myristoyl-CoA + 6 NAD+ -> 7 acetyl-CoA + 6 FADH2 + 6 H+ + 6 NADH  (mitochondria)
   Genes: ACADM or ACADS
   Evidence: PMID 2565344

146. Trans-Tetradec-2-Enoyl Coenzyme A Reductase, EC 1.3.1.38
   myristoyl-CoA + NADP+ <-> (2E)-tetradecenoyl-CoA + H+ + NADPH  (mitochondria)
   Genes: PECR or MECR
   Evidence: PMID 12654921

147. Acyl-CoA Oxidase, EC 1.3.3.6
   myristoyl-CoA + ubiquinone -> (2E)-tetradecenoyl-CoA + ubiquinol  (mitochondria)
   Genes: ACOX3 or ACOX1
   Evidence: PMID 17603022, 1774065, 3597357, 6240978, 7876265

148. Fatty Acid Beta Oxidation (C14->C12), Mitochondrial
   CoA + FAD + H2O + myristoyl-CoA + NAD+ -> acetyl-CoA + FADH2 + H+ + lauroyl-CoA + NADH  (mitochondria)
   Genes: ACADVL and HADHA and HADHB
   Evidence: PMID 20195903, 20490924, 17143551

149. Trans-Dodec-2-Enoyl Coenzyme A Reductase, EC 1.3.1.38
   lauroyl-CoA + NADP+ <-> (2E)-dodecenoyl-CoA + H+ + NADPH  (mitochondria)
   Genes: PECR or MECR
   Evidence: PMID 12654921

150. Acyl-CoA Oxidase, EC 1.3.3.6
   lauroyl-CoA + ubiquinone -> (2E)-dodecenoyl-CoA + ubiquinol  (mitochondria)
   Genes: ACOX3 or ACOX1
   Evidence: PMID 17603022, 1774065, 3597357, 6240978, 7876265

151. Fatty Acid Beta Oxidation (C12->C10), Mitochondrial
   CoA + FAD + H2O + lauroyl-CoA + NAD+ -> acetyl-CoA + decanoyl-CoA + FADH2 + H+ + NADH  (mitochondria)
   Genes: ACADM and ECHS1 and HADH and ACAA2
   Evidence: PMID 20195903, 20490924, 17143551

152. Trans-Dec-2-Enoyl Coenzyme A Reductase, EC 1.3.1.38
   decanoyl-CoA + NADP+ <-> (2E)-decenoyl-CoA + H+ + NADPH  (mitochondria)
   Genes: PECR or MECR
   Evidence: PMID 12654921

153. Fatty Acid Beta Oxidation (C10:1->C8), Mitochondrial
   (2E)-decenoyl-CoA + CoA + H2O + NAD+ -> acetyl-CoA + H+ + NADH + octanoyl-CoA  (mitochondria)
   Genes: ECHS1 and HADH and ACAA2
   Evidence: PMID 20195903, 20490924, 17143551

154. Acyl-CoA Oxidase, EC 1.3.3.6
   decanoyl-CoA + ubiquinone -> (2E)-decenoyl-CoA + ubiquinol  (mitochondria)
   Genes: ACOX3 or ACOX1
   Evidence: PMID 17603022, 1774065, 3597357, 6240978, 7876265

155. Fatty Acid Beta Oxidation (C10->Ohc10), Mitochondrial
   decanoyl-CoA + FAD + H2O -> (S)-hydroxydecanoyl-CoA + FADH2  (mitochondria)
   Genes: ACADM and ECHS1
   Evidence: PMID 1730577, 1912723, 7318031

156. Transport of (S)-3-Hydroxydecanoyl Coenzyme A from Mitochondria into the Cytosol
   (S)-hydroxydecanoyl-CoA [mitochondria] <-> (S)-hydroxydecanoyl-CoA [cytosol]
   Genes: DBI
   Evidence: PMID 20511713, 11859412, 16908521, 8001684

157. Fatty Acid Beta Oxidation (C10->C8), Mitochondrial
   CoA + decanoyl-CoA + FAD + H2O + NAD+ -> acetyl-CoA + FADH2 + H+ + NADH + octanoyl-CoA  (mitochondria)
   Genes: ACADM and ECHS1 and HADH and ACAA2
   Evidence: PMID 20195903, 20490924, 17143551

158. Fatty Acid Beta Oxidation (C12->Ohc12), Mitochondrial
   FAD + H2O + lauroyl-CoA -> (S)-3-hydroxydodecanoyl-CoA + FADH2  (mitochondria)
   Genes: ACADM and ECHS1
   Evidence: PMID 1730577

159. Transport of (S)-3-Hydroxydodecanoyl Coenzyme A from Mitochondria into the Cytosol
   (S)-3-hydroxydodecanoyl-CoA [mitochondria] <-> (S)-3-hydroxydodecanoyl-CoA [cytosol]
   Genes: DBI
   Evidence: PMID 20511713, 11859412, 16908521, 8001684

160. Fatty Acid Beta Oxidation (C14->C14Oh), Mitochondrial
   FAD + H2O + myristoyl-CoA -> (S)-3-hydroxytetradecanoyl-CoA + FADH2  (mitochondria)
   Genes: ACADVL and HADHA
   Evidence: PMID 11427448

Subsystem: Fatty acid oxidation